One subsystem of bin5.mdl (vicru93/Community-scale-metabolic-modelling-in-AD), a genome-scale metabolic model of an organism or community that the file does not name: 15 reactions and 16 genes.
The model file names no subsystems; reactions are grouped by the subsystem or pathway that their identifiers have in BiGG, VMH, KEGG or MetaCyc, so a group may be only a fragment of its pathway.

- H2O + Nicotinamide ribonucleotide -> Phosphate + N-Ribosylnicotinamide in the cytosol. Nicotinamide ribonucleotide phosphohydrolase (EC 3.1.3.5), encoded by f_Oscillospiraceae_g_s_.CDS.2028 and f_Oscillospiraceae_g_s_.CDS.2028_mRNA.
- Phosphate + N-Ribosylnicotinamide <-> H+ + Nicotinamide + Ribose 1-phosphate in the cytosol. N-Ribosylnicotinamide:orthophosphate ribosyltransferase (EC 2.4.2.1), encoded by f_Oscillospiraceae_g_s_.CDS.1223_mRNA and f_Oscillospiraceae_g_s_.CDS.1223 and f_Oscillospiraceae_g_s_.CDS.237_mRNA and f_Oscillospiraceae_g_s_.CDS.237.
- H2O + Nicotinamide -> NH3 + Niacin in the cytosol. Nicotinamide amidohydrolase (EC 3.5.1.4, 3.5.1.19), encoded by f_Oscillospiraceae_g_s_.CDS.1952 and f_Oscillospiraceae_g_s_.CDS.1952_mRNA.
- H2O + ATP + PRPP + Niacin -> ADP + Phosphate + PPi + H+ + Nicotinate ribonucleotide in the cytosol. nicotinic acid mononucleotide pyrophosphorylase (EC 6.3.4.21, 2.4.2.11), encoded by f_Oscillospiraceae_g_s_.CDS.1729 and f_Oscillospiraceae_g_s_.CDS.1729_mRNA.
- H2O + Nicotinate ribonucleotide -> Phosphate + Nicotinate D-ribonucleoside in the cytosol. Nicotinate D-ribonucleotide phosphohydrolase (EC 3.1.3.5), encoded by f_Oscillospiraceae_g_s_.CDS.2028 and f_Oscillospiraceae_g_s_.CDS.2028_mRNA.
- Phosphate + Nicotinate D-ribonucleoside <-> H+ + Niacin + Ribose 1-phosphate in the cytosol. Nicotinate D-ribonucleoside:orthophosphate ribosyltransferase (EC 2.4.2.1), encoded by f_Oscillospiraceae_g_s_.CDS.1223_mRNA and f_Oscillospiraceae_g_s_.CDS.1223 and f_Oscillospiraceae_g_s_.CDS.237_mRNA and f_Oscillospiraceae_g_s_.CDS.237.
- PPi + Nicotinate ribonucleotide <-> PRPP + Niacin in the cytosol. Nicotinate D-ribonucleotide:diphosphate phosphoribosyltransferase (EC 2.4.2.11), encoded by f_Oscillospiraceae_g_s_.CDS.1729 and f_Oscillospiraceae_g_s_.CDS.1729_mRNA.
- H+ + PRPP + Quinolinate -> CO2 + PPi + Nicotinate ribonucleotide in the cytosol. Nicotinate-nucleotide:pyrophosphate phosphoribosyltransferase (carboxylating) (EC 2.4.2.19), no gene assigned.
- H2O + Nicotinamide ribonucleotide <-> NH3 + Nicotinate ribonucleotide in the cytosol. Nicotinamide-D-ribonucleotide amidohydrolase (EC 3.5.1.42), encoded by f_Oscillospiraceae_g_s_.CDS.440.
- ATP + Nicotinate ribonucleotide -> PPi + Deamido-NAD in the cytosol. ATP:nicotinamide-nucleotide adenylyltransferase (EC 2.7.7.18, 2.7.7.1), no gene assigned.
- H2O + ATP + L-Glutamine + Deamido-NAD -> NAD + PPi + AMP + L-Glutamate + 2 H+ in the cytosol. Deamido-NAD+:L-glutamine amido-ligase (AMP-forming) (EC 6.3.5.1), encoded by f_Oscillospiraceae_g_s_.CDS.1243.
- ATP + NH3 + Deamido-NAD -> NAD + PPi + AMP + 2 H+ in the cytosol. deamido-NAD+:ammonia ligase (AMP-forming) (EC 6.3.1.5, 6.3.5.1), encoded by f_Oscillospiraceae_g_s_.CDS.1243 and f_Oscillospiraceae_g_s_.CDS.583_mRNA and f_Oscillospiraceae_g_s_.CDS.583.
- ATP + NAD <-> NADP + ADP + H+ in the cytosol. ATP:NAD+ 2'-phosphotransferase (EC 2.7.1.23), encoded by f_Oscillospiraceae_g_s_.CDS.882 and f_Oscillospiraceae_g_s_.CDS.882_mRNA.
- NAD + L-Aspartate -> NADH + 2 H+ + Iminoaspartate in the cytosol. L-aspartate:NAD+ oxidoreductase (deaminating) (EC 1.4.1.21), no gene assigned.
- Iminoaspartate + Glycerone-phosphate -> 2 H2O + Phosphate + Quinolinate in the cytosol. glycerone phosphate:iminosuccinate alkyltransferase (cyclizing) (EC 2.5.1.72), no gene assigned.

Genes: f_Oscillospiraceae_g_s_.CDS.2028, f_Oscillospiraceae_g_s_.CDS.2028_mRNA, f_Oscillospiraceae_g_s_.CDS.1243, f_Oscillospiraceae_g_s_.CDS.440, f_Oscillospiraceae_g_s_.CDS.1952, f_Oscillospiraceae_g_s_.CDS.1952_mRNA, f_Oscillospiraceae_g_s_.CDS.1223_mRNA, f_Oscillospiraceae_g_s_.CDS.1223, f_Oscillospiraceae_g_s_.CDS.237_mRNA, f_Oscillospiraceae_g_s_.CDS.237, f_Oscillospiraceae_g_s_.CDS.1729, f_Oscillospiraceae_g_s_.CDS.1729_mRNA, f_Oscillospiraceae_g_s_.CDS.882, f_Oscillospiraceae_g_s_.CDS.882_mRNA, f_Oscillospiraceae_g_s_.CDS.583_mRNA, f_Oscillospiraceae_g_s_.CDS.583

Subsystem: Nicotinate and nicotinamide metabolism